AGORA2 Escherichia coli KTE8: Xenobiotics metabolism
Organism: Escherichia coli KTE8
35 reactions and 45 genes.

1. 2-Aryl-2-methylmalonate carboxy-lyase
   2-Aryl-2-methylmalonate + H+ <=> 2-Arylpropionate + CO2  (cytosol)
   Genes: WCI_RS11170 or WP_001283509.1

2. alcophosphamide:NAD+ oxidoreductase
   Aldophosphamide + H+ + NADH <=> Alcophosphamide + NAD+  (cytosol)
   Genes: WP_000645215.1 or WP_001058802.1 or WCI_RS15595 or WCI_RS16485 or WCI_RS04735 or WP_000737379.1 or WCI_RS01105 or WCI_RS21320 or WP_001288714.1 or WP_000234744.1 or WCI_RS19870 or WP_001298045.1 or WCI_RS03160

3. 2-carboxybenzaldehyde dehydrogenase
   H2O + NAD+ + o-Formylbenzoic acid <=> 2 H+ + NADH + Phthalate  (cytosol)
   Genes: WP_000799949.1 or WP_001289157.1 or WCI_RS05490

4. Cyclohexylamine:oxygen oxidoreductase (deaminating)
   Cyclohexylamine + H2O + O2 => Cyclohexanone + Hydrogen peroxide + Ammonium  (cytosol)
   Genes: WP_001094460.1 or WCI_RS10290

5. cis-3-Chloro-2-propene-1-ol:NAD+ oxidoreductase
   cis-3-Chloro-2-propene-1-ol + NAD+ <=> cis-3-Chloroallyl aldehyde + H+ + NADH  (cytosol)
   Genes: WP_000737379.1 or WCI_RS04735 or WCI_RS01105 or WP_001058802.1 or WCI_RS15595 or WP_000645215.1 or WCI_RS16485 or WCI_RS21320 or WP_001288714.1 or WP_000234744.1 or WCI_RS19870 or WCI_RS03160 or WP_001298045.1

6. Cephalosporin-C acetylhdrolase
   Cephalosporin C + H2O <=> Acetate + Deacetylcephalosporin C + H+  (cytosol)
   Genes: WP_001298606.1

7. Malonyl-CoA:3,4-dichloroaniline N-malonyltransferase
   3,4-Dichloroaniline + Malonyl-CoA <=> N-(3,4-Dichlorophenyl)-malonamate + CoA  (cytosol)
   Genes: WCI_RS15665 or WP_000187879.1

8. Dichloromethane chloride-lyase (chloride-hydrolysing)
   Dichloromethane + H2O <=> 2 Hydrochloric Acid + formaldehyde  (cytosol)
   Genes: WP_000281692.1 or WCI_RS03620 or WCI_RS07355

9. formaldehyde:NAD+ oxidoreductase (mycothiol-formylating)
   formaldehyde + Mycothiol + NAD+ <=> H+ + NADH + S-Formylmycothiol  (cytosol)
   Genes: WCI_RS05490 or WP_001289157.1 or WP_000799949.1

10. 5,6-dihydro-5-fluorouracil amidohydrolase
   5,6-Dihydro-5-fluorouracil + H2O <=> alpha-Fluoro-beta-ureidopropionic acid + H+  (cytosol)
   Genes: WCI_RS13185 or WCI_RS01680

11. 5-deoxy-5-fluorocytidine aminohydrolase
   5-Deoxy-5-fluorocytidine + H2O + H+ <=> 5-Deoxy-5-fluorouridine + Ammonium  (cytosol)
   Genes: WCI_RS20430

12. N-Formimino-L-aspartate iminohydrolase
   H2O + N-Formimino-L-aspartate <=> N-Formyl-L-aspartate + Ammonium  (cytosol)
   Genes: WCI_RS20500

13. ATP:5-fluorodeoxyuridine 5-phosphotransferase
   5-Fluorodeoxyuridine + ATP <=> 5-Fluorodeoxyuridine monophosphate + ADP  (cytosol)
   Genes: WP_001173657.1

14. fluoroacetaldehyde:L-threonine aldehydetransferase
   Fluoroacetaldehyde + L-threonine <=> 4-Fluoro-L-threonine + Acetaldehyde  (cytosol)
   Genes: WP_000237951.1

15. ATP:5-fluorouridine 5-phosphotransferase
   5-Fluorouridine + ATP <=> 5-Fluorouridine monophosphate + ADP  (cytosol)
   Genes: WP_000808355.1 or WCI_RS09285

16. 5-fluorouridine monophosphate:diphosphate phospho-alpha-D-ribosyl-transferase
   5-Fluorouracil + H+ + 5-Phospho-alpha-D-ribose 1-diphosphate <=> 5-Fluorouridine monophosphate + Diphosphate  (cytosol)
   Genes: WP_000334221.1 or WCI_RS11405

17. ATP:guanidinoethyyl-methyl-phosphate phosphotransferase
   ATP + Guanidinoethyl methyl phosphate <=> ADP + H+ + N-Phosphoguanidinoethyl methyl phosphate  (cytosol)
   Genes: WCI_RS10645 or WP_001296288.1

18. 4-Hydroxybenzoylformate carboxy-lyase
   4-Hydroxybenzoylformate + H+ <=> 4-Hydroxybenzaldehyde (iJN746) + CO2  (cytosol)
   Genes: WCI_RS0124190

19. Trichloroethanol:NAD+ Oxidoreductase, EC 1.1.1.1
   Chloral Hydrate + H+ + NADH => Trichloroethanol + H2O + NAD+  (cytosol)
   Genes: WP_001298045.1 or WCI_RS03160 or WCI_RS19870 or WP_001288714.1 or WP_000234744.1 or WCI_RS21320 or WP_001058802.1 or WP_000645215.1 or WCI_RS15595 or WCI_RS16485 or WCI_RS01105 or WP_000737379.1 or WCI_RS04735

20. 4-Hydroxymethylsalicylaldehyde: NAD+ Oxidoreductase
   2-Hydroxy-4-hydroxymethyl-benzaldehyde + H2O + NAD+ <=> 4-Hydroxymethylsalicylate + 2 H+ + NADH  (cytosol)
   Genes: WP_001289157.1 or WP_000799949.1 or WCI_RS05490

21. 1-Hydroxy-2-naphthaldehyde: NAD+ Oxidoreductase
   1-Hydroxy-2-naphthaldehyde + H2O + NAD+ <=> 1-Hydroxy-2-naphthoate + 2 H+ + NADH  (cytosol)
   Genes: WCI_RS05490 or WP_000799949.1 or WP_001289157.1

22. 2-hydroxy-6-oxocyclohexane-1-carbonyl-CoA hydrolase (decyclizing)
   6-Oxo-2-hydroxycyclohexane-1-carboxyl-CoA + H2O <=> 3-Hydroxypimelyl-CoA + H+  (cytosol)
   Genes: WCI_RS12175 or WCI_RS21235

23. 4-hydroxy-5-phenyltetrahydro-1,3-oxazin-2-one:NAD+ oxidoreductase
   4-Hydroxy-5-phenyltetrahydro-1,3-oxazin-2-one + NAD+ <=> 5-Phenyl-1,3-oxazinane-2,4-dione + H+ + NADH  (cytosol)
   Genes: WCI_RS19870 or WP_001288714.1 or WP_000234744.1 or WCI_RS03160 or WP_001298045.1 or WCI_RS01105 or WP_000737379.1 or WCI_RS04735 or WCI_RS15595 or WP_001058802.1 or WP_000645215.1 or WCI_RS16485 or WCI_RS21320

24. 3-Isopropylbut-3-enoyl-CoA thioesterase
   3-Isopropylbut-3-enoyl-CoA + H2O <=> 3-Isopropylbut-3-enoic acid + CoA + 2 H+  (cytosol)
   Genes: WCI_RS21235 or WCI_RS12175

25. 2-Ketocyclohexane-1-carboxyl-CoA Hydrolase
   2-Oxocyclohexane-1-carbonyl-CoA + H2O <=> 2 H+ + Pimeloyl-CoA  (cytosol)
   Genes: WCI_RS21235 or WCI_RS12175

26. ATP:5-methyldeoxycytidine-5-phosphate phosphotransferase
   ATP + Deoxy-5-methylcytidylate <=> 5-Methyldeoxycytidine diphosphate + ADP  (cytosol)
   Genes: WP_000224573.1

27. 3-Methylsalicylaldehyde: NAD+ Oxidoreductase
   H2O + 2-Hydroxy-3-methylbenzaldehyde + NAD+ <=> 3-Methylsalicylate + 2 H+ + NADH  (cytosol)
   Genes: WP_001289157.1 or WP_000799949.1 or WCI_RS05490

28. 1-Naphthaldehyde: NAD+ Oxidoreductase
   1-Naphthaldehyde + H2O + NAD+ <=> alpha-Naphthoic acid + 2 H+ + NADH  (cytosol)
   Genes: WP_000799949.1 or WP_001289157.1 or WCI_RS05490

29. 2-Naphthaldehyde: NAD+ Oxidoreductase
   2-Naphthaldehyde + H2O + NAD+ <=> beta-Naphthoic acid + 2 H+ + NADH  (cytosol)
   Genes: WCI_RS05490 or WP_000799949.1 or WP_001289157.1

30. Penicillin hydrolase
   H2O + Penicillin <=> H+ + Penicilloic acid  (cytosol)
   Genes: WCI_RS01680 or WCI_RS13185

31. Penicillin G Hydrolase
   H2O + Penicillin G => Benzylpenicilloic acid + H+  (cytosol)
   Genes: WCI_RS01680 or WCI_RS13185

32. 2-phenyl-1,3-propanediol monocarbamate:NAD+ oxidoreductase
   2-Phenyl-1,3-propanediol monocarbamate + NAD+ <=> 3-Carbamoyl-2-phenylpropionaldehyde + H+ + NADH  (cytosol)
   Genes: WCI_RS19870 or WP_001288714.1 or WP_000234744.1 or WP_001298045.1 or WCI_RS03160 or WP_000645215.1 or WP_001058802.1 or WCI_RS16485 or WCI_RS15595 or WCI_RS01105 or WP_000737379.1 or WCI_RS04735 or WCI_RS21320

33. trans-3-Chloro-2-propene-1-ol:NAD+ oxidoreductase
   NAD+ + trans-3-Chloro-2-propene-1-ol <=> H+ + NADH + trans-3-Chloroallyl aldehyde  (cytosol)
   Genes: WCI_RS19870 or WP_001288714.1 or WP_000234744.1 or WCI_RS03160 or WP_001298045.1 or WP_000737379.1 or WCI_RS04735 or WCI_RS01105 or WP_000645215.1 or WP_001058802.1 or WCI_RS16485 or WCI_RS15595 or WCI_RS21320

34. 6-thioinosine 5-monophosphate:NAD+ oxidoreductase
   6-Thioinosine 5-monophosphate + H2O + NAD+ <=> 6-Thioxanthine 5-monophosphate + H+ + NADH  (cytosol)
   Genes: WP_001296289.1

35. ATP:viomycin O-phosphotransferase
   ATP + Viomycin <=> ADP + H+ + O-Phosphoviomycin  (cytosol)
   Genes: WP_000002899.1 or WCI_RS02305